One subsystem of 1415775.6 (emmamglass/PATHGENN), a genome-scale metabolic model of Clostridium baratii str. Sullivan: 6 reactions and 3 genes.
The model file names no subsystems; reactions are grouped by the subsystem or pathway that their identifiers have in BiGG, VMH, KEGG or MetaCyc, so a group may be only a fragment of its pathway.
The model names genes by KEGG entries, such as cbv:U729_2121. These are probably homologs, not this organism's own genes.

- Chloroacetic acid + H2O <-> H+ + Cl- + Glycolate in the cytosol. Chloroacetic acid halidohydrolase (EC 3.8.1.2, 3.8.1.3), encoded by cbv:U729_2121.
- trans-4-Carboxymethylenebut-2-en-4-olide + H2O <-> Maleylacetate + H+ in the cytosol. 4-carboxymethylenebut-2-en-4-olide lactonohydrolase (EC 3.1.1.45), encoded by dpg:DESPIGER_0862 or llu:AKJ09_01258.
- 4-Carboxymethylenebut-2-en-4-olide + H2O <-> H+ + Maleylacetate in the cytosol. 4-Carboxymethylenebut-2-en-4-olide lactonohydrolase (EC 3.1.1.45), encoded by dpg:DESPIGER_0862 or llu:AKJ09_01258.
- 2,5-Dichloro-carboxymethylenebut-2-en-4-olide + H2O -> 2,5-Dichloro-4-oxohex-2-enedioate + H+ in the cytosol. 4-carboxymethylenebut-2-en-4-olide lactonohydrolase (EC 3.1.1.45), encoded by dpg:DESPIGER_0862 or llu:AKJ09_01258.
- 2,3,5-Trichlorodienelactone + H2O -> 2,3,5-Trichloromaleylacetate + H+ in the cytosol. 2,3,5-trichlorodienelactone lactonohydrolase (EC 3.1.1.45), encoded by dpg:DESPIGER_0862 or llu:AKJ09_01258.
- Protoanemonin + H2O <-> cis-Acetylacrylate + H+ in the cytosol. Protoanemonin lactonohydrolase (EC 3.1.1.45), encoded by dpg:DESPIGER_0862 or llu:AKJ09_01258.

Subsystem: Chlorocyclohexane and chlorobenzene degradation